# Metabolic pathways - Azospirillum doebereinerae (part 7 of 8)
KEGG pathway adj01100
Organism: Azospirillum doebereinerae (Prokaryotes > Bacteria > Alphaproteobacteria > Azospirillum)
Derived from the reference map by orthology, which does not show that the pathway is active here.

Further reactions:
* alpha-D-Glucose <=> beta-D-Glucose (R01602, EC 5.1.3.3). Catalysed by aldose 1-epimerase: ACIU1J_04370, ACIU1J_23190, ACIU1J_26955.
* beta-D-Glucose <=> beta-D-Glucose 6-phosphate. ATP + beta-D-Glucose <=> ADP + beta-D-Glucose 6-phosphate (R01600, EC 2.7.1.2). Catalysed by glucokinase: ACIU1J_10310.
* CTP <=> CMP. CTP + H2O <=> CMP + Diphosphate (R00515, EC 3.6.1.9, 3.6.1.-). Catalysed by nucleoside triphosphate diphosphatase: mazG; nucleoside triphosphate pyrophosphatase: ACIU1J_11540.
* CMP <=> Cytidine. CMP + H2O <=> Cytidine + Orthophosphate (R00511, EC 3.1.3.5). Catalysed by 5'-nucleotidase: ACIU1J_04685, ACIU1J_15410; 5'/3'-nucleotidase: surE.
* Cytidine <=> Uridine. Cytidine + H2O <=> Uridine + Ammonia (R01878, EC 3.5.4.5). Catalysed by cytidine deaminase: cdd (ACIU1J_17635).
* Uracil <=> Cytosine. Cytosine + H2O <=> Uracil + Ammonia (R00974, EC 3.5.4.1). Catalysed by cytosine/creatinine deaminase: ACIU1J_28430.
* Uracil <=> Pseudouridine 5'-phosphate. Uracil + D-Ribose 5-phosphate <=> Pseudouridine 5'-phosphate + H2O (R01055, EC 4.2.1.70). Catalysed by pseudouridylate synthase: ACIU1J_11095.
* CDP <=> CMP. ATP + CMP <=> ADP + CDP (R00512, EC 2.7.4.25). Catalysed by CMP/dCMP kinase: cmk (ACIU1J_07900).
* dCTP <=> dUTP. dCTP + H2O <=> dUTP + Ammonia (R02325, EC 3.5.4.13). Catalysed by dCTP deaminase: dcd (ACIU1J_07245).
* dUDP <=> dUMP. ATP + dUMP <=> ADP + dUDP (R02098, EC 2.7.4.9). Catalysed by dTMP kinase: tmk.
* L-Lysine <=> (3S)-3,6-Diaminohexanoate (R00461, EC 5.4.3.2). Catalysed by lysine 2,3-aminomutase: ACIU1J_09995.
* L-Serine <=> D-Serine (R00589, EC 5.1.1.10). Catalysed by amino-acid racemase: ACIU1J_10455.
* L-Serine <=> 5,10-Methylenetetrahydromethanopterin. L-Serine + 5,6,7,8-Tetrahydromethanopterin <=> 5,10-Methylenetetrahydromethanopterin + Glycine + H2O (R09099, EC 2.1.2.1). Catalysed by glycine hydroxymethyltransferase: glyA.
* N-Acetyl-D-glucosamine <=> N-Acetyl-alpha-D-glucosamine 1-phosphate. N-Acetyl-D-glucosamine + ATP <=> N-Acetyl-alpha-D-glucosamine 1-phosphate + ADP (R08968, EC 2.7.1.162, 2.7.1.-). Catalysed by N-acetylmuramate 1-kinase: ACIU1J_11980.
* Chitobiose <=> N-Acetyl-D-glucosamine. Chitobiose + H2O <=> 2 N-Acetyl-D-glucosamine (R00022, EC 3.2.1.52). Catalysed by beta-N-acetylhexosaminidase: nagZ (ACIU1J_04775), ACIU1J_24550.
* Heme <=> Heme O. Heme + H2O + trans,trans-Farnesyl diphosphate <=> Heme O + Diphosphate (R07411, EC 2.5.1.141). Catalysed by heme o synthase: cyoE (ACIU1J_05885).
* Heme O <=> Heme A. Heme O + H2O + 2 Acceptor <=> Heme A + 2 Reduced acceptor (R07412, EC 1.17.99.9). Catalysed by heme a synthase: ACIU1J_09805.
* L-Proline <=> D-Proline (R01255, EC 5.1.1.4). Catalysed by proline racemase: ACIU1J_16675.
* UMP <=> UTP. UTP + H2O <=> UMP + Diphosphate (R00662, EC 3.6.1.9, 3.6.1.-). Catalysed by nucleoside triphosphate diphosphatase: mazG; nucleoside triphosphate pyrophosphatase: ACIU1J_11540.
* UMP <=> Uridine. UMP + H2O <=> Uridine + Orthophosphate (R00963, EC 3.1.3.5). Catalysed by 5'-nucleotidase: ACIU1J_04685, ACIU1J_15410; 5'/3'-nucleotidase: surE.
* UMP <=> Uracil. UMP + Diphosphate <=> Uracil + 5-Phospho-alpha-D-ribose 1-diphosphate (R00966, EC 2.4.2.9). Catalysed by uracil phosphoribosyltransferase: upp (ACIU1J_10605).
* Thiamin diphosphate <=> Thiamin triphosphate. Thiamin diphosphate + ADP <=> Thiamin triphosphate + AMP (R11319, EC 2.7.4.3). Catalysed by adenylate kinase: ACIU1J_09145.
* Links Menaquinol and Menaquinone. 2 Menaquinol + Oxygen + n H+ <=> 2 Menaquinone + 2 H2O + n H+ (R09492, EC 7.1.1.5). Catalysed by cytochrome aa3-600 menaquinol oxidase subunit II: ACIU1J_24490.
* 3,4-Dihydroxybenzoate <=> 4-Carboxy-2-hydroxymuconate semialdehyde. 3,4-Dihydroxybenzoate + Oxygen <=> 4-Carboxy-2-hydroxymuconate semialdehyde (R01632, EC 1.13.11.8). Catalysed by protocatechuate 4,5-dioxygenase, alpha chain: ACIU1J_25845; protocatechuate 4,5-dioxygenase, beta chain: ACIU1J_25850.
* 4-Hydroxybenzoate <=> 3,4-Dihydroxybenzoate. 4-Hydroxybenzoate + Oxygen + NADPH + H+ <=> 3,4-Dihydroxybenzoate + NADP+ + H2O (R01298, EC 1.14.13.2). Catalysed by p-hydroxybenzoate 3-monooxygenase: ACIU1J_20875.
* 2-Polyprenyl-6-methoxyphenol <=> 2-Polyprenyl-6-methoxy-1,4-benzoquinone. 2-Polyprenyl-6-methoxyphenol + Oxygen <=> 2-Polyprenyl-6-methoxy-1,4-benzoquinone + H2O (R08773, EC 1.14.13.-). Catalysed by 2-octaprenyl-6-methoxyphenol hydroxylase: ACIU1J_12050.
* 2-Polyprenyl-6-methoxy-1,4-benzoquinone <=> 2-Polyprenyl-3-methyl-6-methoxy-1,4-benzoquinone. 2-Polyprenyl-6-methoxy-1,4-benzoquinone + S-Adenosyl-L-methionine <=> 2-Polyprenyl-3-methyl-6-methoxy-1,4-benzoquinone + S-Adenosyl-L-homocysteine (R08774). Catalysed by demethylmenaquinone methyltransferase / 2-methoxy-6-polyprenyl-1,4-benzoquinol methylase: ACIU1J_12830.
* 2-Polyprenyl-3-methyl-6-methoxy-1,4-benzoquinone <=> 2-Polyprenyl-3-methyl-5-hydroxy-6-methoxy-1,4-benzoquinone. 2-Polyprenyl-3-methyl-6-methoxy-1,4-benzoquinone + Reduced acceptor + Oxygen <=> 2-Polyprenyl-3-methyl-5-hydroxy-6-methoxy-1,4-benzoquinone + Acceptor + H2O (R08775, EC 1.14.13.-). Catalysed by 3-demethoxyubiquinol 3-hydroxylase: ACIU1J_01205.
* Links Ubiquinol and Ubiquinone. 2 Ubiquinol + Oxygen + 4 H+ <=> 2 Ubiquinone + 2 H2O + 4 H+ (R11325, EC 7.1.1.7). Catalysed by cytochrome bd ubiquinol oxidase subunit I: ACIU1J_27980; cytochrome bd ubiquinol oxidase subunit II: cydB (ACIU1J_27985).
* meso-2,6-Diaminoheptanedioate <=> UDP-N-acetylmuramoyl-L-alanyl-gamma-D-glutamyl-meso-2,6-diaminopimelate. ATP + UDP-N-acetylmuramoyl-L-alanyl-D-glutamate + meso-2,6-Diaminoheptanedioate <=> ADP + Orthophosphate + UDP-N-acetylmuramoyl-L-alanyl-gamma-D-glutamyl-meso-2,6-diaminopimelate (R02788, EC 6.3.2.13). Catalysed by UDP-N-acetylmuramoyl-L-alanyl-D-glutamate--2,6-diaminopimelate ligase: ACIU1J_06580.
* UDP-N-acetylmuramoyl-L-alanyl-gamma-D-glutamyl-meso-2,6-diaminopimelate <=> UDP-N-acetylmuramoyl-L-alanyl-D-glutamyl-6-carboxy-L-lysyl-D-alanyl-D-alanine. ATP + UDP-N-acetylmuramoyl-L-alanyl-gamma-D-glutamyl-meso-2,6-diaminopimelate + D-Alanyl-D-alanine <=> ADP + Orthophosphate + UDP-N-acetylmuramoyl-L-alanyl-D-glutamyl-6-carboxy-L-lysyl-D-alanyl-D-alanine (R04617, EC 6.3.2.10). Catalysed by UDP-N-acetylmuramoyl-tripeptide--D-alanyl-D-alanine ligase: ACIU1J_06585.
* UDP-N-acetylmuramoyl-L-alanyl-D-glutamyl-6-carboxy-L-lysyl-D-alanyl-D-alanine <=> Undecaprenyl-diphospho-N-acetylmuramoyl-L-alanyl-D-glutamyl-meso-2,6-diaminopimeloyl-D-alanyl-D-alanine. UDP-N-acetylmuramoyl-L-alanyl-D-glutamyl-6-carboxy-L-lysyl-D-alanyl-D-alanine + di-trans,poly-cis-Undecaprenyl phosphate <=> UMP + Undecaprenyl-diphospho-N-acetylmuramoyl-L-alanyl-D-glutamyl-meso-2,6-diaminopimeloyl-D-alanyl-D-alanine (R05630, EC 2.7.8.13). Catalysed by phospho-N-acetylmuramoyl-pentapeptide-transferase: mraY (ACIU1J_06590).
* UDP-glucose <=> D-Glucose 1-phosphate. UDP-glucose + H2O <=> UMP + D-Glucose 1-phosphate (R00287, EC 3.6.1.9). Catalysed by nucleoside triphosphate diphosphatase: mazG.
* Sucrose <=> D-Glucose + D-Fructose. Sucrose + H2O <=> D-Fructose + D-Glucose (R00801, EC 3.2.1.20). Catalysed by alpha-glucosidase: ACIU1J_15370.
* UDP-glucose <=> alpha,alpha'-Trehalose 6-phosphate. UDP-glucose + alpha-D-Glucose 6-phosphate <=> UDP + alpha,alpha'-Trehalose 6-phosphate (R02737, EC 2.4.1.15). Catalysed by trehalose 6-phosphate synthase: otsA (ACIU1J_10315).
* alpha,alpha'-Trehalose 6-phosphate <=> alpha,alpha-Trehalose. alpha,alpha'-Trehalose 6-phosphate + H2O <=> alpha,alpha-Trehalose + Orthophosphate (R02778, EC 3.1.3.12). Catalysed by trehalose 6-phosphate phosphatase: otsB (ACIU1J_09405).
* UDP-glucose <=> Cellulose. UDP-glucose + Cellulose <=> UDP + Cellulose (R02889, EC 2.4.1.12). Catalysed by cellulose synthase (UDP-forming): bcsA (ACIU1J_28950).
* Cellobiose <=> D-Glucose. Cellobiose + H2O <=> 2 D-Glucose (R00306, EC 3.2.1.21). Catalysed by beta-glucosidase: ACIU1J_18850, ACIU1J_22605, ACIU1J_29455, ACIU1J_31030.
* Cellulose <=> Cellodextrin. Cellulose + H2O <=> Cellulose + Cellodextrin (R11307, EC 3.2.1.4). Catalysed by endoglucanase: ACIU1J_02495, ACIU1J_16975, ACIU1J_25780, ACIU1J_28180.
* Cellodextrin <=> Cellobiose. Cellodextrin + (n-2) H2O <=> (n-2) D-Glucose + Cellobiose (R02887, EC 3.2.1.21). Catalysed by beta-glucosidase: ACIU1J_18850, ACIU1J_22605, ACIU1J_29455, ACIU1J_31030.
* Cellodextrin <=> Cellobiose (R11308, EC 3.2.1.4). Catalysed by endoglucanase: ACIU1J_02495, ACIU1J_16975, ACIU1J_25780, ACIU1J_28180.
* beta-D-Glucoside <=> D-Glucose. beta-D-Glucoside + H2O <=> D-Glucose + ROH (R03527, EC 3.2.1.21). Catalysed by beta-glucosidase: ACIU1J_18850, ACIU1J_22605, ACIU1J_29455, ACIU1J_31030.
* D-Glucuronolactone <=> D-Glucarate. D-Glucuronolactone + NAD+ + 2 H2O <=> D-Glucarate + NADH + H+ (R02957, EC 1.2.1.3). Catalysed by aldehyde dehydrogenase (NAD+): ACIU1J_12720, ACIU1J_25895.
* 5-Dehydro-4-deoxy-D-glucarate <=> 2,5-Dioxopentanoate. 5-Dehydro-4-deoxy-D-glucarate <=> 2,5-Dioxopentanoate + H2O + CO2 (R02279, EC 4.2.1.41). Catalysed by 5-dehydro-4-deoxyglucarate dehydratase: kdgD (ACIU1J_20950).
* 2,5-Dioxopentanoate <=> 2-Oxoglutarate. 2,5-Dioxopentanoate + NAD+ + H2O <=> 2-Oxoglutarate + NADH + H+ (R11768, EC 1.2.1.-). Catalysed by alpha-ketoglutaric semialdehyde dehydrogenase: ACIU1J_15660.
* L-Gulonate <=> D-Fructuronate. L-Gulonate + NAD+ <=> D-Fructuronate + NADH + H+ (R10848, EC 1.1.1.380). Catalysed by L-gulonate 5-dehydrogenase: ACIU1J_22435.
* O-Succinyl-L-homoserine <=> 2-Oxobutanoate. O-Succinyl-L-homoserine + H2O <=> 2-Oxobutanoate + Succinate + Ammonia (R00999, EC 2.5.1.48). Catalysed by cystathionine gamma-synthase: ACIU1J_29395.
* O-Succinyl-L-homoserine <=> L-Homocysteine. O-Succinyl-L-homoserine + Hydrogen sulfide <=> L-Homocysteine + Succinate (R01288, EC 2.5.1.48, 2.5.1.-). Catalysed by cystathionine gamma-synthase: ACIU1J_29395; O-succinylhomoserine sulfhydrylase: metZ (ACIU1J_05565).
* Indole-3-acetaldehyde <=> Indole-3-acetate. Indole-3-acetaldehyde + NAD+ + H2O <=> Indole-3-acetate + NADH + H+ (R02678, EC 1.2.1.3). Catalysed by aldehyde dehydrogenase (NAD+): ACIU1J_12720, ACIU1J_25895.
* (Indol-3-yl)acetamide <=> Indole-3-acetate. (Indol-3-yl)acetamide + H2O <=> Indole-3-acetate + Ammonia (R03096, EC 3.5.1.4). Catalysed by amidase: ACIU1J_16680.
* 4-Hydroxybenzoyl-CoA <=> 4-Hydroxybenzoate. 4-Hydroxybenzoyl-CoA + H2O <=> 4-Hydroxybenzoate + CoA (R01301, EC 3.1.2.23). Catalysed by 4-hydroxybenzoyl-CoA thioesterase: ACIU1J_28385.
* Phenylacetyl-CoA <=> Phenylacetic acid. Phenylacetyl-CoA + H2O <=> Phenylacetic acid + CoA (R09840, EC 3.1.2.-). Catalysed by acyl-CoA thioesterase: paaI (ACIU1J_15795).
* 3-Oxoadipate <=> 2-Maleylacetate. 3-Oxoadipate + NAD+ <=> 2-Maleylacetate + NADH + H+ (R02988, EC 1.3.1.32). Catalysed by maleylacetate reductase: ACIU1J_16625, ACIU1J_23770.
* 3-Oxoadipate <=> 2-Maleylacetate. 3-Oxoadipate + NADP+ <=> 2-Maleylacetate + NADPH + H+ (R02989, EC 1.3.1.32). Catalysed by maleylacetate reductase: ACIU1J_16625, ACIU1J_23770.
* 3-Hydroxyanthranilate <=> Cinnavalininate. 2 3-Hydroxyanthranilate + 4 Oxygen <=> Cinnavalininate + 2 Superoxide + 2 Hydrogen peroxide + 2 H+ (R02670, EC 1.11.1.6). Catalysed by catalase: ACIU1J_03100.
* Nicotinate D-ribonucleotide <=> Nicotinate. Nicotinate D-ribonucleotide + Diphosphate + ADP + Orthophosphate <=> Nicotinate + 5-Phospho-alpha-D-ribose 1-diphosphate + ATP + H2O + H+ (R01724, EC 6.3.4.21). Catalysed by nicotinate phosphoribosyltransferase: ACIU1J_07615, ACIU1J_25065.
* Nicotinate <=> Nicotinamide. Nicotinamide + H2O <=> Nicotinate + Ammonia (R01268, EC 3.5.1.19). Catalysed by nicotinamidase/pyrazinamidase: pncA (ACIU1J_01190).
* Nicotinate D-ribonucleotide <=> Deamino-NAD+. Deamino-NAD+ + H2O <=> AMP + Nicotinate D-ribonucleotide (R03004, EC 3.6.1.22, 3.6.1.9). Catalysed by NAD+ diphosphatase: nudC (ACIU1J_01030); nucleoside triphosphate diphosphatase: mazG.
* Nicotinate D-ribonucleotide <=> Nicotinate D-ribonucleoside. Nicotinate D-ribonucleotide + H2O <=> Nicotinate D-ribonucleoside + Orthophosphate (R03346, EC 3.1.3.5). Catalysed by 5'-nucleotidase: ACIU1J_04685, ACIU1J_15410; 5'/3'-nucleotidase: surE.
* NAD+ <=> NADP+. ATP + NAD+ <=> ADP + NADP+ (R00104, EC 2.7.1.23). Catalysed by NAD+ kinase: ACIU1J_01375.
* NAD+ <=> NADP+. NADPH + NAD+ + H+ <=> NADP+ + NADH + H+ (R13176, EC 7.1.1.1). Catalysed by proton-translocating NAD(P)+ transhydrogenase subunit alpha: ACIU1J_06310, ACIU1J_06315, ACIU1J_18350, ACIU1J_18355; proton-translocating NAD(P)+ transhydrogenase subunit beta: ACIU1J_06305, ACIU1J_18345.
* dGDP <=> dGTP. dGTP + Pyruvate <=> dGDP + Phosphoenolpyruvate (R01858, EC 2.7.1.40). Catalysed by pyruvate kinase: pyk.
* dGDP <=> dGMP. ATP + dGMP <=> ADP + dGDP (R02090, EC 2.7.4.8). Catalysed by guanylate kinase: gmk.
* dCDP <=> dCMP. ATP + dCMP <=> ADP + dCDP (R01665, EC 2.7.4.25). Catalysed by CMP/dCMP kinase: cmk.
* 4-Methyl-2-oxopentanoate <=> L-Leucine. L-Leucine + H2O + NAD+ <=> 4-Methyl-2-oxopentanoate + Ammonia + NADH + H+ (R01088, EC 1.4.1.9). Catalysed by leucine dehydrogenase: ACIU1J_20270.
* L-Alanine <=> Pyruvate. L-Alanine + NAD+ + H2O <=> Pyruvate + Ammonia + NADH + H+ (R00396, EC 1.4.1.1). Catalysed by alanine dehydrogenase: ald (ACIU1J_20080).
* L-Alanine <=> D-Alanine (R00401, EC 5.1.1.1). Catalysed by alanine racemase: alr (ACIU1J_22645).
* Formate <=> CO2. Formate + NAD+ <=> H+ + CO2 + NADH (R00519, EC 1.17.1.9). Catalysed by formate dehydrogenase major subunit: fdhF (ACIU1J_18325); formate dehydrogenase iron-sulfur subunit: fdxH (ACIU1J_30800); formate dehydrogenase subunit delta: ACIU1J_18315; formate dehydrogenase subunit gamma: ACIU1J_18335, ACIU1J_30805.
* Formyl-CoA <=> Oxalyl-CoA. Oxalyl-CoA <=> Formyl-CoA + CO2 (R01908, EC 4.1.1.8). Catalysed by oxalyl-CoA decarboxylase: oxc (ACIU1J_18755).
* Formyl-CoA + Oxalate <=> Oxalyl-CoA + Formate. Formyl-CoA + Oxalate <=> Formate + Oxalyl-CoA (R07290, EC 2.8.3.16). Catalysed by formyl-CoA transferase: frc (ACIU1J_00210), frc (ACIU1J_18760).
* 4-Guanidinobutanamide <=> 4-Guanidinobutanoate. 4-Guanidinobutanamide + H2O <=> 4-Guanidinobutanoate + Ammonia (R03180, EC 3.5.1.4). Catalysed by amidase: ACIU1J_16680.
* L-Arginine <=> D-Arginine (R00567, EC 5.1.1.10). Catalysed by amino-acid racemase: ACIU1J_10455.
* L-Arginine <=> Octopine. Octopine + H2O + Acceptor <=> L-Arginine + Pyruvate + Reduced acceptor (R12707). Catalysed by octopine oxidase subunit A: ACIU1J_30490; octopine oxidase subunit B: ACIU1J_30480.
* Indole <=> L-Tryptophan. L-Serine + Indole <=> L-Tryptophan + H2O (R00674, EC 4.2.1.20). Catalysed by tryptophan synthase alpha chain: trpA; tryptophan synthase beta chain: trpB.
* 3-Dehydroshikimate <=> Shikimate. Shikimate + NAD+ <=> 3-Dehydroshikimate + NADH + H+ (R06847, EC 1.1.1.24). Catalysed by quinate/shikimate dehydrogenase (NAD+): ACIU1J_16355.
* Pyridoxal phosphate <=> Pyridoxamine phosphate. Pyridoxamine phosphate + H2O + Oxygen <=> Pyridoxal phosphate + Ammonia + Hydrogen peroxide (R00277, EC 1.4.3.5). Catalysed by pyridoxamine 5'-phosphate oxidase: pdxH.
* Pyridoxamine phosphate <=> Pyridoxamine. ATP + Pyridoxamine <=> ADP + Pyridoxamine phosphate (R02493, EC 2.7.1.35). Catalysed by pyridoxine kinase: pdxY.
* D-Glucono-1,5-lactone <=> D-Glucose. D-Glucose + Quinone <=> D-Glucono-1,5-lactone + Hydroquinone (R00305, EC 1.1.5.9). Catalysed by glucose dehydrogenase: ACIU1J_22185.
* D-Glucono-1,5-lactone <=> beta-D-Glucose. beta-D-Glucose + NAD+ <=> D-Glucono-1,5-lactone + NADH + H+ (R01520, EC 1.1.1.47). Catalysed by glucose 1-dehydrogenase: ACIU1J_29330.
* D-Glucono-1,5-lactone <=> beta-D-Glucose. beta-D-Glucose + NADP+ <=> D-Glucono-1,5-lactone + NADPH + H+ (R01521, EC 1.1.1.47). Catalysed by glucose 1-dehydrogenase: ACIU1J_29330.
* D-Gluconic acid <=> 6-Phospho-D-gluconate. ATP + D-Gluconic acid <=> ADP + 6-Phospho-D-gluconate (R01737, EC 2.7.1.12). Catalysed by gluconokinase: ACIU1J_29120.
* 2-Dehydro-3-deoxy-D-gluconate <=> (4S)-4,6-Dihydroxy-2,5-dioxohexanoate. 2-Dehydro-3-deoxy-D-gluconate + NAD+ <=> (4S)-4,6-Dihydroxy-2,5-dioxohexanoate + NADH + H+ (R01542, EC 1.1.1.127). Catalysed by 2-dehydro-3-deoxy-D-gluconate 5-dehydrogenase: kduD (ACIU1J_21035), kduD (ACIU1J_26975).
* O-Phospho-L-serine <=> L-Cysteine. O-Phospho-L-serine + Hydrogen sulfide <=> L-Cysteine + Orthophosphate (R07274, EC 2.5.1.47). Catalysed by cysteine synthase: ACIU1J_02315, cysK.
* Thiamine <=> 5-(2-Hydroxyethyl)-4-methylthiazole + 4-Amino-5-hydroxymethyl-2-methylpyrimidine. Thiamine + H2O <=> 4-Amino-5-hydroxymethyl-2-methylpyrimidine + 5-(2-Hydroxyethyl)-4-methylthiazole + H+ (R02133, EC 3.5.99.2). Catalysed by thiaminase (transcriptional activator TenA): tenA (ACIU1J_21250).
* 4-Amino-5-aminomethyl-2-methylpyrimidine <=> 4-Amino-5-hydroxymethyl-2-methylpyrimidine. 4-Amino-5-aminomethyl-2-methylpyrimidine + H2O <=> 4-Amino-5-hydroxymethyl-2-methylpyrimidine + Ammonia (R09993, EC 3.5.99.2). Catalysed by thiaminase (transcriptional activator TenA): tenA.
* Tryptamine <=> Indole-3-acetaldehyde. Tryptamine + H2O + Oxygen <=> Indole-3-acetaldehyde + Ammonia + Hydrogen peroxide (R02173, EC 1.4.3.4). Catalysed by monoamine oxidase: ACIU1J_22940.
* Thymine <=> Thymidine. Thymidine + Orthophosphate <=> Thymine + 2-Deoxy-D-ribose 1-phosphate (R01570, EC 2.4.2.4). Catalysed by thymidine phosphorylase: ACIU1J_03500, deoA (ACIU1J_17620).
* dTTP <=> dTMP. dTTP + H2O <=> dTMP + Diphosphate (R11323, EC 3.6.1.9, 3.6.1.-). Catalysed by nucleoside triphosphate diphosphatase: mazG; nucleoside triphosphate pyrophosphatase: ACIU1J_11540.
* Thymidine <=> dTMP. dTMP + H2O <=> Thymidine + Orthophosphate (R01569, EC 3.1.3.5, 3.1.3.89). Catalysed by 5'-nucleotidase: ACIU1J_04685, ACIU1J_15410; 5'/3'-nucleotidase: surE; 5'-nucleotidase: ACIU1J_26775.
* 3-Hydroxypimeloyl-CoA <=> 3-Oxopimeloyl-CoA. 3-Hydroxypimeloyl-CoA + NAD+ <=> 3-Oxopimeloyl-CoA + NADH + H+ (R05305, EC 1.1.1.35). Catalysed by 3-hydroxyacyl-CoA dehydrogenase: ACIU1J_17940.
* 3-Oxopimeloyl-CoA <=> Glutaryl-CoA. 3-Oxopimeloyl-CoA + CoA <=> Glutaryl-CoA + Acetyl-CoA (R05586, EC 2.3.1.16). Catalysed by acetyl-CoA acyltransferase: ACIU1J_17945, ACIU1J_19330, ACIU1J_24575.
* Biotin <=> Biotinyl-5'-AMP. ATP + Biotin <=> Diphosphate + Biotinyl-5'-AMP (R01074, EC 6.3.4.15). Catalysed by BirA family transcriptional regulator, biotin operon repressor / biotin---[acetyl-CoA-carboxylase] ligase: ACIU1J_19235.
* Biotinyl-5'-AMP <=> Holo-[carboxylase]. Biotinyl-5'-AMP + Apo-[carboxylase] <=> AMP + Holo-[carboxylase] (R05145, EC 6.3.4.15). Catalysed by BirA family transcriptional regulator, biotin operon repressor / biotin---[acetyl-CoA-carboxylase] ligase: ACIU1J_19235.
* Allantoate <=> (S)-Ureidoglycine. Allantoate + H2O <=> (S)-Ureidoglycine + Ammonia + CO2 (R02423, EC 3.5.3.9). Catalysed by allantoate deiminase: ACIU1J_23050.
* Urea <=> HCO3-. Urea + 2 H2O <=> HCO3- + 2 Ammonia (R13420, EC 3.5.1.5). Catalysed by urease subunit alpha: ureC (ACIU1J_07190); urease subunit beta: ACIU1J_07195; urease subunit gamma: ACIU1J_07200.
* HCO3- <=> CO2. HCO3- + H+ <=> CO2 + H2O (R10092, EC 4.2.1.1). Catalysed by carbonic anhydrase: ACIU1J_14325; carbonic anhydrase: ACIU1J_24380.
* alpha-Maltose 1-phosphate <=> Amylose. alpha-Maltose 1-phosphate + Amylose(n) <=> Orthophosphate + Amylose(n+2) (R09994, EC 2.4.99.16). Catalysed by starch synthase (maltosyl-transferring): ACIU1J_18040.
* Starch <=> Dextrin. Starch <=> Dextrin + Maltose (R02112, EC 3.2.1.1). Catalysed by maltose alpha-D-glucosyltransferase / alpha-amylase: ACIU1J_06415, treS (ACIU1J_27400).
* Maltodextrin <=> Maltose. Maltodextrin + H2O <=> Maltose (R11262, EC 3.2.1.1). Catalysed by maltose alpha-D-glucosyltransferase / alpha-amylase: ACIU1J_06415, treS.
* Maltose <=> D-Glucose. Maltose + H2O <=> 2 D-Glucose (R00028, EC 3.2.1.20). Catalysed by alpha-glucosidase: ACIU1J_15370.
* Maltose <=> alpha,alpha-Trehalose (R01557, EC 5.4.99.16). Catalysed by maltose alpha-D-glucosyltransferase / alpha-amylase: ACIU1J_06415, treS.
* Maltose <=> D-Glucose. Amylose + n D-Glucose <=> n Maltose (R05196, EC 2.4.1.25). Catalysed by 4-alpha-glucanotransferase: malQ.
* S-Adenosyl-L-homocysteine <=> S-Inosyl-L-homocysteine. S-Adenosyl-L-homocysteine + H2O <=> S-Inosyl-L-homocysteine + Ammonia (R00193, EC 3.5.4.28). Catalysed by 5-methylthioadenosine/S-adenosylhomocysteine deaminase: ACIU1J_16745.
* 4a-Hydroxytetrahydrobiopterin <=> Dihydrobiopterin. 4a-Hydroxytetrahydrobiopterin <=> Dihydrobiopterin + H2O (R04734, EC 4.2.1.96). Catalysed by 4a-hydroxytetrahydrobiopterin dehydratase: ACIU1J_01675, ACIU1J_10635.
* Tetrahydrobiopterin <=> 7,8-Dihydrobiopterin. Tetrahydrobiopterin + NADP+ <=> 7,8-Dihydrobiopterin + NADPH + H+ (R11765, EC 1.5.1.3). Catalysed by dihydrofolate reductase: ACIU1J_11470.
* Naringenin <=> Naringenin 7-O-beta-D-glucoside. Naringenin 7-O-beta-D-glucoside + H2O <=> Naringenin + beta-D-Glucose (R13081, EC 3.2.1.21). Catalysed by beta-glucosidase: ACIU1J_18850, ACIU1J_22605, ACIU1J_29455, ACIU1J_31030.
* Tyramine <=> 4-Hydroxyphenylacetaldehyde. Tyramine + H2O + Oxygen <=> 4-Hydroxyphenylacetaldehyde + Ammonia + Hydrogen peroxide (R02382, EC 1.4.3.4). Catalysed by monoamine oxidase: ACIU1J_22940.
* (S)-3-Sulfolactate <=> 3-Sulfopyruvate. (S)-3-Sulfolactate + NAD+ <=> 3-Sulfopyruvate + NADH + H+ (R05693, EC 1.1.1.310). Catalysed by (S)-sulfolactate dehydrogenase: ACIU1J_09765.
* (S)-4-Hydroxymandelonitrile <=> Dhurrin. Dhurrin + H2O <=> (S)-4-Hydroxymandelonitrile + beta-D-Glucose (R10035, EC 3.2.1.21). Catalysed by beta-glucosidase: ACIU1J_18850, ACIU1J_22605, ACIU1J_29455, ACIU1J_31030.
* Reduced FMN <=> Dimethylbenzimidazole. Reduced FMN + Oxygen <=> Dimethylbenzimidazole + D-Erythrose 4-phosphate + H2O (R09083, EC 1.13.11.79). Catalysed by 5,6-dimethylbenzimidazole synthase: bluB (ACIU1J_20555).
* Reduced FMN <=> Prenylated FMNH2. Dimethylallyl phosphate + Reduced FMN <=> Prenylated FMNH2 + Orthophosphate (R11225, EC 2.5.1.129). Catalysed by flavin prenyltransferase: ACIU1J_14330.
* 2-Hydroxy-5-carboxymethylmuconate semialdehyde <=> 5-Carboxymethyl-2-hydroxymuconate. 2-Hydroxy-5-carboxymethylmuconate semialdehyde + NADP+ + H2O <=> 5-Carboxymethyl-2-hydroxymuconate + NADPH + H+ (R04419, EC 1.1.1.312). Catalysed by 2-hydroxy-4-carboxymuconate semialdehyde hemiacetal dehydrogenase: ACIU1J_10745.
* Formaldehyde <=> S-(Hydroxymethyl)glutathione. Glutathione + Formaldehyde <=> S-(Hydroxymethyl)glutathione (R06982, EC 4.4.1.22). Catalysed by S-(hydroxymethyl)glutathione synthase: gfa (ACIU1J_23580).
* S-(Hydroxymethyl)glutathione <=> S-Formylglutathione. S-(Hydroxymethyl)glutathione + NAD+ <=> S-Formylglutathione + NADH + H+ (R06983, EC 1.1.1.284). Catalysed by S-(hydroxymethyl)glutathione dehydrogenase / alcohol dehydrogenase: ACIU1J_23270, ACIU1J_30815.
* Molybdoenzyme molybdenum cofactor <=> Guanylyl molybdenum cofactor. Molybdoenzyme molybdenum cofactor + GTP <=> Guanylyl molybdenum cofactor + Diphosphate (R11581, EC 2.7.7.77). Catalysed by molybdenum cofactor guanylyltransferase: mobA (ACIU1J_01570).
* Dopamine <=> 3,4-Dihydroxyphenylacetaldehyde. Dopamine + H2O + Oxygen <=> 3,4-Dihydroxyphenylacetaldehyde + Ammonia + Hydrogen peroxide (R04300, EC 1.4.3.4). Catalysed by monoamine oxidase: ACIU1J_22940.
* 3-Methoxytyramine <=> 3-Methoxy-4-hydroxyphenylacetaldehyde. 3-Methoxytyramine + H2O + Oxygen <=> 3-Methoxy-4-hydroxyphenylacetaldehyde + Hydrogen peroxide + Ammonia (R04890, EC 1.4.3.4). Catalysed by monoamine oxidase: ACIU1J_22940.
* 5-Oxoproline <=> L-Glutamate. ATP + 5-Oxoproline + 2 H2O <=> ADP + Orthophosphate + L-Glutamate (R00251, EC 3.5.2.9). Catalysed by 5-oxoprolinase (ATP-hydrolysing): ACIU1J_15025; 5-oxoprolinase (ATP-hydrolysing) subunit A: ACIU1J_28545.
* Propanoate <=> Propanoyl-CoA. ATP + Propanoate + CoA <=> ADP + Orthophosphate + Propanoyl-CoA (R00920, EC 6.2.1.13). Catalysed by acetate---CoA ligase (ADP-forming): ACIU1J_24240.
* Propanoate <=> Propanoyl-CoA. ATP + Propanoate + CoA <=> AMP + Diphosphate + Propanoyl-CoA (R00925, EC 6.2.1.1, 6.2.1.17). Catalysed by acetyl-CoA synthetase: acs, ACIU1J_15965, ACIU1J_18280; propionyl-CoA synthetase: ACIU1J_07085.
* Propanoate <=> Propanoyl phosphate. ATP + Propanoate <=> ADP + Propanoyl phosphate (R01353, EC 2.7.2.1). Catalysed by acetate kinase: ACIU1J_01445, ACIU1J_27075.
* Agmatine <=> N-Carbamoylputrescine. Agmatine + H2O <=> N-Carbamoylputrescine + Ammonia (R01416, EC 3.5.3.12). Catalysed by agmatine deiminase: ACIU1J_17830.
* 4-Aminobutyraldehyde <=> 4-Aminobutanoate. 4-Aminobutyraldehyde + NADP+ + H2O <=> 4-Aminobutanoate + NADPH + H+ (R01986, EC 1.2.1.3). Catalysed by aldehyde dehydrogenase (NAD+): ACIU1J_12720, ACIU1J_25895.
* 4-Aminobutyraldehyde <=> 4-Aminobutanoate. 4-Aminobutyraldehyde + NAD+ + H2O <=> 4-Aminobutanoate + NADH + H+ (R02549, EC 1.2.1.3). Catalysed by aldehyde dehydrogenase (NAD+): ACIU1J_12720, ACIU1J_25895.
* L-Noradrenaline <=> 3,4-Dihydroxymandelaldehyde. L-Noradrenaline + H2O + Oxygen <=> 3,4-Dihydroxymandelaldehyde + Ammonia + Hydrogen peroxide (R02532, EC 1.4.3.4). Catalysed by monoamine oxidase: ACIU1J_22940.
* 3,4-Dihydroxymandelaldehyde <=> L-Adrenaline. L-Adrenaline + H2O + Oxygen <=> 3,4-Dihydroxymandelaldehyde + Methylamine + Hydrogen peroxide (R02919, EC 1.4.3.4). Catalysed by monoamine oxidase: ACIU1J_22940.
* L-Metanephrine <=> 3-Methoxy-4-hydroxyphenylglycolaldehyde. L-Metanephrine + H2O + Oxygen <=> 3-Methoxy-4-hydroxyphenylglycolaldehyde + Hydrogen peroxide + Methylamine (R04894, EC 1.4.3.4). Catalysed by monoamine oxidase: ACIU1J_22940.
* 3,4-Dihydroxymandelaldehyde <=> 3,4-Dihydroxyphenylethyleneglycol. 3,4-Dihydroxyphenylethyleneglycol + NAD+ <=> 3,4-Dihydroxymandelaldehyde + NADH + H+ (R04880, EC 1.1.1.1). Catalysed by S-(hydroxymethyl)glutathione dehydrogenase / alcohol dehydrogenase: ACIU1J_23270, ACIU1J_30815.
* L-Normetanephrine <=> 3-Methoxy-4-hydroxyphenylglycolaldehyde. L-Normetanephrine + H2O + Oxygen <=> 3-Methoxy-4-hydroxyphenylglycolaldehyde + Ammonia + Hydrogen peroxide (R04893, EC 1.4.3.4). Catalysed by monoamine oxidase: ACIU1J_22940.
* Creatinine <=> Creatine. Creatinine + H2O <=> Creatine (R01884, EC 3.5.2.10). Catalysed by creatinine amidohydrolase: ACIU1J_11745.
* Creatinine <=> N-Methylhydantoin. Creatinine + H2O <=> N-Methylhydantoin + Ammonia (R02922, EC 3.5.4.21). Catalysed by cytosine/creatinine deaminase: ACIU1J_28430.
* L-Glutamate 5-semialdehyde <=> L-Glutamate. L-Glutamate 5-semialdehyde + NAD+ + H2O <=> L-Glutamate + NADH + H+ (R00245, EC 1.2.1.88). Catalysed by RHH-type transcriptional regulator, proline utilization regulon repressor / proline dehydrogenase / delta 1-pyrroline-5-carboxylate dehydrogenase: putA.
* Parapyruvate <=> Pyruvate. Parapyruvate <=> 2 Pyruvate (R00008, EC 4.1.3.17). Catalysed by 4-hydroxy-4-methyl-2-oxoglutarate aldolase: ACIU1J_08745, ACIU1J_09760, ACIU1J_17405, ACIU1J_24310.
* Galactitol <=> D-Tagatose. Galactitol + NAD+ <=> D-Tagatose + NADH + H+ (R02928, EC 1.1.1.16). Catalysed by galactitol 2-dehydrogenase / sorbitol dehydrogenase: ACIU1J_25130.
* D-Galactose <=> D-Galactono-1,4-lactone. D-Galactose + NAD+ <=> D-Galactono-1,4-lactone + NADH + H+ (R01094, EC 1.1.1.48). Catalysed by D-galactose 1-dehydrogenase: ACIU1J_23130.
* D-Galactose <=> D-Galactono-1,4-lactone. D-Galactose + NADP+ <=> D-Galactono-1,4-lactone + NADPH + H+ (R01097, EC 1.1.1.48). Catalysed by D-galactose 1-dehydrogenase: ACIU1J_23130.
* sn-Glycerol 3-phosphate <=> Glycerone phosphate. sn-Glycerol 3-phosphate + NAD+ <=> Glycerone phosphate + NADH + H+ (R00842, EC 1.1.1.94). Catalysed by glycerol-3-phosphate dehydrogenase (NAD(P)+): ACIU1J_12615.
* sn-Glycerol 3-phosphate <=> Glycerone phosphate. sn-Glycerol 3-phosphate + NADP+ <=> Glycerone phosphate + NADPH + H+ (R00844, EC 1.1.1.94). Catalysed by glycerol-3-phosphate dehydrogenase (NAD(P)+): ACIU1J_12615.
* sn-Glycerol 3-phosphate <=> Glycerol. ATP + Glycerol <=> ADP + sn-Glycerol 3-phosphate (R00847, EC 2.7.1.30). Catalysed by glycerol kinase: glpK (ACIU1J_22725).
* sn-Glycerol 3-phosphate <=> Glycerone phosphate. sn-Glycerol 3-phosphate + FAD <=> Glycerone phosphate + FADH2 (R00848, EC 1.1.5.3). Catalysed by glycerol-3-phosphate dehydrogenase subunit C: ACIU1J_09970.
* sn-Glycerol 3-phosphate <=> 1-Acyl-sn-glycerol 3-phosphate. Acyl phosphate + sn-Glycerol 3-phosphate <=> 1-Acyl-sn-glycerol 3-phosphate + Orthophosphate (R12241, EC 2.3.1.275). Catalysed by acyl phosphate:glycerol-3-phosphate acyltransferase: plsY (ACIU1J_05300).
* N-Acetyl-D-glucosamine 6-phosphate <=> D-Glucosamine 6-phosphate. N-Acetyl-D-glucosamine 6-phosphate + H2O <=> D-Glucosamine 6-phosphate + Acetate (R02059, EC 3.5.1.25). Catalysed by N-acetylglucosamine-6-phosphate deacetylase: nagA (ACIU1J_18505).
* 5-Dehydro-4-deoxy-D-glucuronate <=> (4S)-4,6-Dihydroxy-2,5-dioxohexanoate (R04383, EC 5.3.1.17). Catalysed by 4-deoxy-L-threo-5-hexosulose-uronate ketol-isomerase: kduI (ACIU1J_21040), kduI (ACIU1J_26980).
* 4-Deoxy-L-threo-hex-4-enopyranuronate <=> 5-Dehydro-4-deoxy-D-glucuronate (R13196, EC 4.2.99.25). Catalysed by unsaturated pyranuronate lyase: ACIU1J_20975, ACIU1J_26970.
* Phosphatidylethanolamine <=> Phosphatidate. Phosphatidylethanolamine + H2O <=> Ethanolamine + Phosphatidate (R02051, EC 3.1.4.4). Catalysed by phospholipase D1/2: ACIU1J_11910.
* Ethanolamine <=> Acetaldehyde. Ethanolamine <=> Acetaldehyde + Ammonia (R00749, EC 4.3.1.7). Catalysed by ethanolamine ammonia-lyase large subunit: ACIU1J_21185; ethanolamine ammonia-lyase small subunit: eutC (ACIU1J_21180).
* CDP-diacylglycerol <=> Phosphatidylglycerophosphate. CDP-diacylglycerol + sn-Glycerol 3-phosphate <=> CMP + Phosphatidylglycerophosphate (R01801, EC 2.7.8.5). Catalysed by CDP-diacylglycerol---glycerol-3-phosphate 3-phosphatidyltransferase: pgsA (ACIU1J_04305).
* D-Glucose 6-phosphate <=> D-Glucose. ATP + D-Glucose <=> ADP + D-Glucose 6-phosphate (R00299, EC 2.7.1.2). Catalysed by glucokinase: ACIU1J_10310.
* D-Glucose 6-phosphate <=> D-Fructose 6-phosphate (R00771, EC 5.3.1.9). Catalysed by glucose-6-phosphate isomerase: pgi.
* Glutathione <=> Cys-Gly. Glutathione + H2O <=> Cys-Gly + L-Glutamate (R00494, EC 3.4.19.13). Catalysed by gamma-glutamyltranspeptidase / glutathione hydrolase: ACIU1J_01360, ggt (ACIU1J_20335).
* Cys-Gly <=> Glycine + L-Cysteine. Cys-Gly + H2O <=> L-Cysteine + Glycine (R00899, EC 3.4.11.1, 3.4.11.2). Catalysed by leucyl aminopeptidase: ACIU1J_00960, ACIU1J_03990; aminopeptidase N: pepN (ACIU1J_17270).
* Glutathione <=> (5-L-Glutamyl)-L-amino acid. Glutathione + L-Amino acid <=> Cys-Gly + (5-L-Glutamyl)-L-amino acid (R01262, EC 2.3.2.2). Catalysed by gamma-glutamyltranspeptidase / glutathione hydrolase: ACIU1J_01360, ggt.
* Glutathione <=> R-S-Glutathione. RX + Glutathione <=> Halide + R-S-Glutathione (R03522, EC 2.5.1.18). Catalysed by glutathione S-transferase: ACIU1J_08315, gstA (ACIU1J_08645), ACIU1J_12405, ACIU1J_18440, ACIU1J_20225, ACIU1J_26095.
* R-S-Glutathione <=> R-S-Cysteinylglycine. R-S-Glutathione + H2O <=> R-S-Cysteinylglycine + L-Glutamate (R03916, EC 2.3.2.2). Catalysed by gamma-glutamyltranspeptidase / glutathione hydrolase: ACIU1J_01360, ggt.
* R-S-Cysteinylglycine <=> S-Substituted L-cysteine. R-S-Cysteinylglycine + H2O <=> S-Substituted L-cysteine + Glycine (R04951, EC 3.4.11.1, 3.4.11.2). Catalysed by leucyl aminopeptidase: ACIU1J_00960, ACIU1J_03990; aminopeptidase N: pepN.
* Glutathione disulfide <=> Glutathione. 2 Glutathione + NADP+ <=> Glutathione disulfide + NADPH + H+ (R00115, EC 1.8.1.7). Catalysed by glutathione reductase (NADPH): gor (ACIU1J_07625).
* Glutathione <=> 5-Oxoproline + Cys-Gly. Glutathione <=> Cys-Gly + 5-Oxoproline (R11861, EC 4.3.2.7). Catalysed by glutathione-specific gamma-glutamylcyclotransferase: ACIU1J_04015.
* Glutathione disulfide <=> Glutathione. Hydrogen peroxide + 2 Glutathione <=> Glutathione disulfide + 2 H2O (R00274, EC 1.11.1.9). Catalysed by glutathione peroxidase: ACIU1J_10820.
